# Fructose and mannose metabolism - Helicobacter pylori OK310
KEGG pathway hpyl00051
Organism: Helicobacter pylori OK310 (Prokaryotes > Bacteria > Campylobacterota > Helicobacter)
Projected from a reference pathway through KEGG orthologs, so not all of it need apply to this organism.
Class: Metabolism > Carbohydrate metabolism

GDP-L-Fuc biosynthesis, GDP-Man => GDP-L-Fuc (module M01016, complete in this genome):
1) GDP-mannose => GDP-4-dehydro-6-deoxy-D-mannose. GDP-mannose <=> GDP-4-dehydro-6-deoxy-D-mannose + H2O (R00888, EC 4.2.1.47). Catalysed by GDPmannose 4,6-dehydratase: gmd (HPOK310_1234).
2) GDP-4-dehydro-6-deoxy-D-mannose => GDP-L-fucose. GDP-L-fucose + NADP+ <=> GDP-4-dehydro-6-deoxy-D-mannose + NADPH + H+ (R05692, EC 1.1.1.271). Catalysed by GDP-L-fucose synthase: nolK (HPOK310_1233).

GDP-Man biosynthesis, Man => GDP-Man (module M01015, partly present):
1) D-Mannose => D-Mannose 6-phosphate. Reaction R01326. No gene is listed for this step.
2) D-Mannose 6-phosphate <=> D-Mannose 1-phosphate (R01818, EC 5.4.2.8). Catalysed by phosphomannomutase / phosphoglucomutase: algC (HPOK310_1168).
3) D-Mannose 1-phosphate => GDP-mannose. GTP + D-Mannose 1-phosphate <=> Diphosphate + GDP-mannose (R00885, EC 2.7.7.13). Catalysed by mannose-1-phosphate guanylyltransferase: algA (HPOK310_1235).

Further reactions:
D-Fructose 1,6-bisphosphate => D-Fructose 6-phosphate. D-Fructose 1,6-bisphosphate + H2O <=> D-Fructose 6-phosphate + Orthophosphate (R00762, EC 3.1.3.11). Catalysed by fructose-1,6-bisphosphatase I: fbp (HPOK310_1436).
D-Fructose 1,6-bisphosphate <=> D-Glyceraldehyde 3-phosphate. D-Fructose 1,6-bisphosphate <=> Glycerone phosphate + D-Glyceraldehyde 3-phosphate (R01068, EC 4.1.2.13). Catalysed by fructose-bisphosphate aldolase, class II: fba (HPOK310_0182).
D-Glyceraldehyde 3-phosphate <=> Glycerone phosphate (R01015, EC 5.3.1.1). Catalysed by triosephosphate isomerase (TIM): tpiA (HPOK310_0199).
D-Fructose 1-phosphate <=> Glycerone phosphate + D-Glyceraldehyde (R02568, EC 4.1.2.13). Catalysed by fructose-bisphosphate aldolase, class II: fba.
L-Fuculose 1-phosphate => (S)-Lactaldehyde + Glycerone phosphate. L-Fuculose 1-phosphate <=> Glycerone phosphate + (S)-Lactaldehyde (R02262, EC 4.1.2.17). Catalysed by L-fuculose-phosphate aldolase: HPOK310_0123.
D-Allose 6-phosphate <=> D-Allulose 6-phosphate (R09030, EC 5.3.1.6). Catalysed by ribose 5-phosphate isomerase B: rpiB (HPOK310_0762).

Modules complete in this genome:
GDP-L-Fuc biosynthesis, GDP-Man => GDP-L-Fuc (M01016)
